One subsystem of SRR9206319.asm1 (Gibbons-Lab/2021_microbiome_course_data), a genome-scale metabolic model of an organism or community that the file does not name: 3 reactions and 2 genes.
The model file names no subsystems; reactions are grouped by the subsystem or pathway that their identifiers have in BiGG, VMH, KEGG or MetaCyc, so a group may be only a fragment of its pathway.

1. Amidase, EC 3.5.1.4
   Acetamide + H2O => Acetate + Ammonium  (cytosol)
   Genes: k141_486_13

2. Choline dehydrogenase, EC 1.1.1.1
   Choline + NAD+ => Betaine aldehyde + H+ + NADH  (cytosol)
   Genes: k141_529_29

3. NH4OH dissociation
   H+ + Ammonium hydroxide <=> H2O + Ammonium  (cytosol)

Subsystem: Other Amino Acid Metabolism